Carbon metabolism - Thermofilum pendens
KEGG pathway tpe01200
Organism: Thermofilum pendens (Prokaryotes > Archaea > Thermoproteota > Thermofilum)
Genes are placed on KEGG's reference pathway by orthology. The organism may not use every step.
Class: Pathway map

[Glycolysis, core module involving three-carbon compounds (module M00002, complete in this genome)]
Step 1: Glycerone phosphate <=> D-Glyceraldehyde 3-phosphate. D-Glyceraldehyde 3-phosphate <=> Glycerone phosphate (R01015, EC 5.3.1.1). Catalysed by triosephosphate isomerase (TIM): Tpen_0880.
Step 2: D-Glyceraldehyde 3-phosphate <=> 3-Phospho-D-glyceroyl phosphate. D-Glyceraldehyde 3-phosphate + Orthophosphate + NAD+ <=> 3-Phospho-D-glyceroyl phosphate + NADH + H+ (R01061, EC 1.2.1.12, 1.2.1.59). Catalysed by glyceraldehyde 3-phosphate dehydrogenase (phosphorylating): Tpen_0757; glyceraldehyde-3-phosphate dehydrogenase (NAD(P)+) (phosphorylating): Tpen_1765. Alternatively: D-Glyceraldehyde 3-phosphate + Orthophosphate + NADP+ <=> 3-Phospho-D-glyceroyl phosphate + NADPH + H+ (R01063, EC 1.2.1.59). Catalysed by glyceraldehyde-3-phosphate dehydrogenase (NAD(P)+) (phosphorylating): Tpen_1765.
Step 3: 3-Phospho-D-glyceroyl phosphate <=> 3-Phospho-D-glycerate. ATP + 3-Phospho-D-glycerate <=> ADP + 3-Phospho-D-glyceroyl phosphate (R01512, EC 2.7.2.3). Catalysed by phosphoglycerate kinase: Tpen_0773.
Step 4: 3-Phospho-D-glycerate <=> 2-Phospho-D-glycerate. 2-Phospho-D-glycerate <=> 3-Phospho-D-glycerate (R01518, EC 5.4.2.12). Catalysed by 2,3-bisphosphoglycerate-independent phosphoglycerate mutase: Tpen_1046, Tpen_1567.
Step 5: 2-Phospho-D-glycerate <=> Phosphoenolpyruvate. 2-Phospho-D-glycerate <=> Phosphoenolpyruvate + H2O (R00658, EC 4.2.1.11). Catalysed by enolase 1/2/3: Tpen_0112.
Step 6: Phosphoenolpyruvate => Pyruvate. ATP + Pyruvate <=> ADP + Phosphoenolpyruvate (R00200, EC 2.7.1.40). Catalysed by pyruvate kinase: Tpen_0330.

[Pentose phosphate pathway, archaea, fructose-6P => ribose-5P (module M00580, complete in this genome)]
Step 1: D-Fructose 6-phosphate <=> D-arabino-Hex-3-ulose 6-phosphate. D-arabino-Hex-3-ulose 6-phosphate <=> D-Fructose 6-phosphate (R05339, EC 5.3.1.27). Catalysed by 6-phospho-3-hexuloisomerase: Tpen_0479.
Step 2: D-arabino-Hex-3-ulose 6-phosphate <=> D-Ribulose 5-phosphate. D-Ribulose 5-phosphate + Formaldehyde <=> D-arabino-Hex-3-ulose 6-phosphate (R05338, EC 4.1.2.43). Catalysed by 3-hexulose-6-phosphate synthase: Tpen_0372.
Step 3: D-Ribulose 5-phosphate <=> D-Ribose 5-phosphate. D-Ribose 5-phosphate <=> D-Ribulose 5-phosphate (R01056, EC 5.3.1.6). Catalysed by ribose 5-phosphate isomerase A: Tpen_0327; ribose 5-phosphate isomerase B: Tpen_1241.

[Glycolysis (Embden-Meyerhof pathway), glucose => pyruvate (module M00001, partly present)]
Step 1: alpha-D-Glucose => alpha-D-Glucose 6-phosphate. ATP + alpha-D-Glucose <=> ADP + alpha-D-Glucose 6-phosphate (R01786, EC 2.7.1.2). Catalysed by glucokinase: Tpen_0901.
Step 2: alpha-D-Glucose 6-phosphate <=> D-Fructose 6-phosphate (R13199, EC 5.3.1.9). Catalysed by glucose/mannose-6-phosphate isomerase: Tpen_0660.
Step 3: D-Fructose 6-phosphate => D-Fructose 1,6-bisphosphate. Reaction R00756 or R05805. No gene is listed for this step.
Step 4: D-Fructose 1,6-bisphosphate <=> Glycerone phosphate + D-Glyceraldehyde 3-phosphate (R01068, EC 4.1.2.13). Catalysed by fructose 1,6-bisphosphate aldolase/phosphatase: Tpen_0196; fructose-bisphosphate aldolase, class I: Tpen_0837, Tpen_1648.
Step 5: Glycerone phosphate <=> D-Glyceraldehyde 3-phosphate. Reaction R01015 (Tpen_0880), as in step 1 of module M00002.
Step 6: D-Glyceraldehyde 3-phosphate <=> 3-Phospho-D-glyceroyl phosphate. Reaction R01061 (Tpen_0757, Tpen_1765), as in step 2 of module M00002. Alternatively: Reaction R01063 (Tpen_1765), as in step 2 of module M00002.
Step 7: 3-Phospho-D-glyceroyl phosphate <=> 3-Phospho-D-glycerate. Reaction R01512 (Tpen_0773), as in step 3 of module M00002.
Step 8: 3-Phospho-D-glycerate <=> 2-Phospho-D-glycerate. Reaction R01518 (Tpen_1046, Tpen_1567), as in step 4 of module M00002.
Step 9: 2-Phospho-D-glycerate <=> Phosphoenolpyruvate. Reaction R00658 (Tpen_0112), as in step 5 of module M00002.
Step 10: Phosphoenolpyruvate => Pyruvate. Reaction R00200 (Tpen_0330), as in step 6 of module M00002.

[Further reactions]
  Succinate <=> Fumarate. Quinone + Succinate <=> Hydroquinone + Fumarate (R02164, EC 1.3.5.1). Catalysed by succinate dehydrogenase iron-sulfur subunit: Tpen_1126; succinate dehydrogenase cytochrome b subunit: Tpen_1125; succinate dehydrogenase membrane anchor subunit: Tpen_1124.
  Acetoacetyl-CoA <=> Acetyl-CoA. 2 Acetyl-CoA <=> CoA + Acetoacetyl-CoA (R00238, EC 2.3.1.9). Catalysed by acetyl-CoA C-acetyltransferase: Tpen_0765.
  Acetyl-CoA <=> Pyruvate. 2 Reduced ferredoxin + Acetyl-CoA + CO2 + 2 H+ <=> 2 Oxidized ferredoxin + Pyruvate + CoA (R01196, EC 1.2.7.1, 1.2.7.11). Catalysed by pyruvate ferredoxin oxidoreductase alpha subunit: Tpen_0542, Tpen_0573; pyruvate ferredoxin oxidoreductase beta subunit: Tpen_0543, Tpen_0574; pyruvate ferredoxin oxidoreductase delta subunit: Tpen_0541, Tpen_0572; pyruvate ferredoxin oxidoreductase gamma subunit: Tpen_0540, Tpen_0571; 2-oxoglutarate/2-oxoacid ferredoxin oxidoreductase subunit alpha: Tpen_0857, Tpen_1456; 2-oxoglutarate/2-oxoacid ferredoxin oxidoreductase subunit beta: Tpen_0856, Tpen_1455.
  Pyruvate => Phosphoenolpyruvate. ATP + Pyruvate + H2O <=> AMP + Phosphoenolpyruvate + Orthophosphate (R00199, EC 2.7.9.2). Catalysed by pyruvate, water dikinase: Tpen_0588.
  Phosphoenolpyruvate => Oxaloacetate. Orthophosphate + Oxaloacetate <=> H2O + Phosphoenolpyruvate + CO2 (R00345, EC 4.1.1.31). Catalysed by phosphoenolpyruvate carboxylase: Tpen_1265.
  Succinate <=> Succinyl-CoA. ATP + Succinate + CoA <=> ADP + Orthophosphate + Succinyl-CoA (R00405, EC 6.2.1.5). Catalysed by succinyl-CoA synthetase alpha subunit: Tpen_0517; succinyl-CoA synthetase beta subunit: Tpen_0516.
  CO2 + D-Ribulose 1,5-bisphosphate => 3-Phospho-D-glycerate. D-Ribulose 1,5-bisphosphate + CO2 + H2O <=> 2 3-Phospho-D-glycerate (R00024, EC 4.1.1.39). Catalysed by ribulose-bisphosphate carboxylase large chain: Tpen_1227.
  D-Fructose 1,6-bisphosphate => D-Fructose 6-phosphate. D-Fructose 1,6-bisphosphate + H2O <=> D-Fructose 6-phosphate + Orthophosphate (R00762, EC 3.1.3.11). Catalysed by fructose 1,6-bisphosphate aldolase/phosphatase: Tpen_0196.
  D-Erythrose 4-phosphate + Glycerone phosphate => Sedoheptulose 1,7-bisphosphate. Sedoheptulose 1,7-bisphosphate <=> Glycerone phosphate + D-Erythrose 4-phosphate (R01829, EC 4.1.2.13). Catalysed by fructose-bisphosphate aldolase, class I: Tpen_0837, Tpen_1648.
  Pyruvate => Oxaloacetate. ATP + Pyruvate + HCO3- <=> ADP + Orthophosphate + Oxaloacetate (R00344, EC 6.4.1.1). Catalysed by pyruvate carboxylase subunit A: Tpen_0119.
  Succinyl-CoA <=> 2-Oxoglutarate. 2 Reduced ferredoxin + Succinyl-CoA + CO2 + 2 H+ <=> 2 Oxidized ferredoxin + 2-Oxoglutarate + CoA (R01197, EC 1.2.7.11, 1.2.7.3). Catalysed by 2-oxoglutarate/2-oxoacid ferredoxin oxidoreductase subunit alpha: Tpen_0857, Tpen_1456; 2-oxoglutarate/2-oxoacid ferredoxin oxidoreductase subunit beta: Tpen_0856, Tpen_1455.
  D-Ribulose 1,5-bisphosphate => 2-Phosphoglycolate + 3-Phospho-D-glycerate. D-Ribulose 1,5-bisphosphate + Oxygen <=> 3-Phospho-D-glycerate + 2-Phosphoglycolate (R03140, EC 4.1.1.39). Catalysed by ribulose-bisphosphate carboxylase large chain: Tpen_1227.
  D-Glycerate => 2-Phospho-D-glycerate. D-Glycerate + ATP <=> 2-Phospho-D-glycerate + ADP (R08572, EC 2.7.1.165). Catalysed by glycerate 2-kinase: Tpen_0207.
  Coenzyme M 7-mercaptoheptanoylthreonine-phosphate heterodisulfide => Coenzyme B + Coenzyme M. Coenzyme B + Coenzyme M + 2 Reduced ferredoxin + 2 CO2 + 2 H+ <=> Coenzyme M 7-mercaptoheptanoylthreonine-phosphate heterodisulfide + 2 Oxidized ferredoxin + 2 Formate (R11944, EC 1.8.98.6). Catalysed by formate dehydrogenase (coenzyme F420) alpha subunit: Tpen_0190.
  Acetate => Acetyl-CoA. ATP + Acetate + CoA <=> AMP + Diphosphate + Acetyl-CoA (R00235, EC 6.2.1.1). Catalysed by acetyl-CoA synthetase: Tpen_0893, Tpen_1611.
  Methylamine => 2-(Methylthio)ethanesulfonate. Methylamine + Coenzyme M <=> Ammonia + 2-(Methylthio)ethanesulfonate (R09998, EC 2.1.1.248). Catalysed by methylamine---corrinoid protein Co-methyltransferase: Tpen_1211.
  Trimethylamine => 2-(Methylthio)ethanesulfonate. Trimethylamine + Coenzyme M <=> 2-(Methylthio)ethanesulfonate + Dimethylamine (R09124, EC 2.1.1.250). Catalysed by trimethylamine---corrinoid protein Co-methyltransferase: Tpen_1467; trimethylamine corrinoid protein: Tpen_1212.
  O-Acetyl-L-serine + Hydrogen sulfide => L-Cysteine. O-Acetyl-L-serine + Hydrogen sulfide <=> L-Cysteine + Acetate (R00897, EC 2.5.1.47). Catalysed by cysteine synthase: Tpen_1395.
  D-Ribose 5-phosphate <=> 5-Phospho-alpha-D-ribose 1-diphosphate. ATP + D-Ribose 5-phosphate <=> AMP + 5-Phospho-alpha-D-ribose 1-diphosphate (R01049, EC 2.7.6.1). Catalysed by ribose-phosphate pyrophosphokinase: Tpen_0317, Tpen_0386.
  2-Oxoglutarate <=> L-Glutamate. L-Glutamate + NADP+ + H2O <=> 2-Oxoglutarate + Ammonia + NADPH + H+ (R00248, EC 1.4.1.3). Catalysed by glutamate dehydrogenase (NAD(P)+): Tpen_0843.
  D-Glyceraldehyde => D-Glycerate. D-Glyceraldehyde + H2O + Oxidized ferredoxin <=> D-Glycerate + H+ + Reduced ferredoxin (R08571, EC 1.2.7.5). Catalysed by aldehyde:ferredoxin oxidoreductase: Tpen_0094, Tpen_0176, Tpen_1413, Tpen_1817.
  alpha-D-Glucose 6-phosphate <=> beta-D-Fructose 6-phosphate (R02740, EC 5.3.1.9). Catalysed by glucose/mannose-6-phosphate isomerase: Tpen_0660.
  L-Serine => Ammonia + Pyruvate. L-Serine <=> Pyruvate + Ammonia (R00220, EC 4.3.1.19). Catalysed by threonine dehydratase: Tpen_0611.
  Ammonia => Carbamoyl phosphate. ATP + Ammonia + HCO3- <=> ADP + Carbamoyl phosphate + H2O (R00150, EC 2.7.2.2). Catalysed by carbamate kinase: Tpen_0172.
  Formate => CO2. Formate + NAD+ <=> H+ + CO2 + NADH (R00519, EC 1.17.1.9). Catalysed by formate dehydrogenase major subunit: Tpen_1408; formate dehydrogenase iron-sulfur subunit: Tpen_0189, Tpen_1409; formate dehydrogenase subunit gamma: Tpen_1410.
  Formate => CO2. Formate + Coenzyme F420 <=> CO2 + Reduced coenzyme F420 (R10797, EC 1.17.98.3). Catalysed by formate dehydrogenase (coenzyme F420) alpha subunit: Tpen_0190.
  D-Gluconic acid => 6-Phospho-D-gluconate. ATP + D-Gluconic acid <=> ADP + 6-Phospho-D-gluconate (R01737, EC 2.7.1.12). Catalysed by gluconokinase: Tpen_1616, Tpen_1622.

[Modules complete in this genome]
  Glycolysis, core module involving three-carbon compounds (M00002)
  PRPP biosynthesis, ribose-5P => PRPP (M00005)
  Pentose phosphate pathway, archaea, fructose-6P => ribose-5P (M00580)
  Pyruvate oxidation, pyruvate => acetyl-CoA (M00307)
